Naphthalene degradation in Lactiplantibacillus plantarum
Subsystem of Lactobacillus plantarum strain Nizo2535 (Tjmoutinho/Lactobacillus), a genome-scale metabolic model of Lactiplantibacillus plantarum. It holds 7 reactions and 7 genes.
The model file names no subsystems; reactions are grouped by the subsystem or pathway that their identifiers have in BiGG, VMH, KEGG or MetaCyc, so a group may be only a fragment of its pathway.

- H2O + NAD + 3-Methylsalicylaldehyde <-> NADH + 2 H+ + 3-Methylsalicylate in the cytosol. rxn04723 (EC 1.2.1.-), encoded by 1590_._207_._peg_._1416.
- NAD + (2-Naphthyl)methanol <-> NADH + H+ + 2-Naphthaldehyde in the cytosol. (2-naphthyl)methanol:NAD+ oxidoreductase (EC 1.1.1.1), encoded by 1590_._207_._peg_._1192 or 1590_._207_._peg_._182 or 1590_._207_._peg_._2190 or 1590_._207_._peg_._515 or 1590_._207_._peg_._560 or 1590_._207_._peg_._690.
- H2O + NAD + 2-Naphthaldehyde <-> NADH + 2 H+ + 2-Naphthoic acid in the cytosol. rxn04737 (EC 1.2.1.-), encoded by 1590_._207_._peg_._1416.
- H2O + NAD + Salicylaldehyde <-> NADH + 2 H+ + SALC in the cytosol. salicylaldehyde:NAD+ oxidoreductase (EC 1.2.1.-, 1.2.1.65), encoded by 1590_._207_._peg_._1416.
- NAD + 1-Naphthalenemethanol <-> NADH + H+ + 1-Naphthaldehyde in the cytosol. 1-hydroxymethylnaphthalene:NAD+ oxidoreductase (EC 1.1.1.1), encoded by 1590_._207_._peg_._1192 or 1590_._207_._peg_._182 or 1590_._207_._peg_._2190 or 1590_._207_._peg_._515 or 1590_._207_._peg_._560 or 1590_._207_._peg_._690.
- H2O + NAD + 1-Naphthaldehyde <-> NADH + 2 H+ + 1-Naphthoic acid in the cytosol. rxn04727 (EC 1.2.1.-), encoded by 1590_._207_._peg_._1416.
- H2O + NAD + 4-Hydroxymethylsalicylaldehyde <-> NADH + 2 H+ + 4-Hydroxymethylsalicylate in the cytosol. rxn04744 (EC 1.2.1.-), encoded by 1590_._207_._peg_._1416.